Skeletal Muscle ['T1(81384)'] (ACabbia/tissueModels-distance): Arachidonic acid metabolism
Organism: an organism or community that the file does not name
12 reactions and 7 genes.
The model file names no subsystems; reactions are grouped by the subsystem or pathway that their identifiers have in BiGG, VMH, KEGG or MetaCyc, so a group may be only a fragment of its pathway.

- 5(S),6(S)-epoxy-15(R)-hydroxyeicosatetraenoate + H2O <-> 15-epi-lipoxin A4 in the endoplasmic reticulum. RE1952, encoded by HGNC:3401.
- 5(S),6(S)-epoxy-15(R)-hydroxyeicosatetraenoate + H2O <-> 15-epi-lipoxin B4 in the endoplasmic reticulum. RE1956, encoded by HGNC:3401.
- 5(S),6(S)-epoxy-15(S)-hydroxy-7E,9E,11Z,13E-eicosatetraenoic acid anion + H2O <-> lipoxin B4 in the endoplasmic reticulum. RE3038, encoded by HGNC:3401.
- 5(S),6(S)-epoxy-15(S)-hydroxy-7E,9E,11Z,13E-eicosatetraenoic acid anion + H2O <-> lipoxin A4 in the endoplasmic reticulum. RE3040, encoded by HGNC:3401.
- leukotriene B4(1-) + NADP(3-) <-> 5-oxo-12(S)-hydroxy-eicosa-6E,8Z,10E,14Z-tetraenoate + H+ + NADPH(4-) in the mitochondrion. RE3470, encoded by HGNC:16985.
- 5(S)-HETE + NADP(3-) <-> 5-oxo-(6E,8Z,11Z,14Z)-eicosatetraenoic acid + H+ + NADPH(4-) in the mitochondrion. RE3476, encoded by HGNC:16985.
- leukotriene B4(1-) + NADP(3-) <-> 5-oxo-12(S)-hydroxy-eicosa-6E,8Z,10E,14Z-tetraenoate + H+ + NADPH(4-) in the peroxisome. RE3470, encoded by HGNC:16985.
- 5(S)-HETE + NADP(3-) <-> 5-oxo-(6E,8Z,11Z,14Z)-eicosatetraenoic acid + H+ + NADPH(4-) in the peroxisome. RE3476, encoded by HGNC:16985.
- (5Z,9E,14Z)-(8xi,11R,12S)-11,12-epoxy-8-hydroxyicosa-5,9,14-trienoate + H2O <-> (5Z,9E,12S,14Z)-8,11,12-trihydroxyicosa-5,9,14-trienoate in the endoplasmic reticulum. RE3519 (EC 3.3.2.7), encoded by HGNC:3401.
- (5Z,9E,14Z)-(8xi,11R,12S)-11,12-epoxy-8-hydroxyicosa-5,9,14-trienoate + glutathionate(1-) <-> hepoxilin A3-C in the mitochondrion. RE3521, encoded by HGNC:16906 or HGNC:4643 or HGNC:7061.
- (5Z,9E,14Z)-(8xi,11R,12S)-11,12-epoxy-8-hydroxyicosa-5,9,14-trienoate + glutathionate(1-) <-> hepoxilin A3-C in the endoplasmic reticulum. RE3521, encoded by HGNC:7061 or HGNC:7063 or HGNC:7064.
- (5Z,9E,14Z)-(8xi,11R,12S)-11,12-epoxy-8-hydroxyicosa-5,9,14-trienoate + glutathionate(1-) <-> hepoxilin A3-C in the peroxisome. RE3521, encoded by HGNC:16906.

Genes: HGNC:3401, HGNC:16985, HGNC:16906, HGNC:4643, HGNC:7061, HGNC:7063, HGNC:7064